Glycerophospholipid metabolism in Gardnerella vaginalis
Subsystem of 2702.178 (emmamglass/bacterialvaginosis_interactions), a genome-scale metabolic model of Gardnerella vaginalis. It holds 7 reactions and 6 genes.
The model file names no subsystems; reactions are grouped by the subsystem or pathway that their identifiers have in BiGG, VMH, KEGG or MetaCyc, so a group may be only a fragment of its pathway.
Gene identifiers with a prefix, such as tts:Ththe16_1193, appear to be sequence matches in KEGG and can belong to other species.

1. Phsophatidyl-L-serine carboxy-lyase (rxn06090_c), EC 4.1.1.65
   ps_BS + H+ ⇌ CO2 + Phosphatidylethanolamine  (cytosol)
   Genes: tts:Ththe16_1193

2. CTP:phosphatidate cytidyltransferase (rxn06043_c), EC 2.7.7.41
   1,2-diacyl-sn-glycerol 3-phosphate + CTP ⇌ CDP-diacylglycerol + PPi  (cytosol)
   Genes: gvg:HMPREF0421_20811

3. CDPdiacylglycerol:sn-glycerol-3-phosphate 3-phosphatidyltransferase (rxn06045_c), EC 2.7.8.5
   Glycerol-3-phosphate + CDP-diacylglycerol ⇌ Phosphatidylglycerophosphate + CMP + H+  (cytosol)
   Genes: gvg:HMPREF0421_20870 or gvg:HMPREF0421_20860

4. Cdp-Diacylglycerol:Phosphatidylglycerol 3-Phosphatidyltransferase (rxn06081_c), EC 2.7.8.-
   CDP-diacylglycerol + Phosphatidylglycerol ⇌ Cardiolipin + CMP + H+  (cytosol)
   Genes: gvg:HMPREF0421_20814

5. 1.1.1.8-RXN (rxn37873_c), EC 1.1.1.94
   NAD + Glycerol-3-phosphate ⇌ NADH + H+ + Glycerone-phosphate  (cytosol)
   Genes: gvg:HMPREF0421_20312

6. Glycerol-3-Phosphate Dehydrogenase (Nad(P)+)-(Nadp) (rxn31786_c), EC 1.1.1.94
   NADP + Glycerol-3-phosphate ⇌ NADPH + H+ + Glycerone-phosphate  (cytosol)
   Genes: gvg:HMPREF0421_20312

7. CTP:sn-glycerol-3-phosphate cytidylyltransferase (rxn00621_c), EC 2.7.7.39
   CTP + Glycerol-3-phosphate ⇌ PPi + CDPglycerol  (cytosol)